# Microbial metabolism in diverse environments - Mycolicibacterium duvalii (part 2 of 2)
KEGG pathway mdu01120
Organism: Mycolicibacterium duvalii (Prokaryotes > Bacteria > Actinomycetota > Mycolicibacterium)
The steps and any description are KEGG's general ones. This genome's genes are matched to them by orthology.
Only part of this genome's gene assignments is listed here.

[Further reactions]
  L-Glutamate <=> 2-Oxoglutarate. L-Glutamate + NAD+ + H2O <=> 2-Oxoglutarate + Ammonia + NADH + H+ (R00243, EC 1.4.1.2). Catalysed by glutamate dehydrogenase: gdh (MDUV_06020).
  2-Oxoglutarate <=> Succinyl-CoA. 2-Oxoglutarate + CoA + NAD+ <=> Succinyl-CoA + CO2 + NADH + H+ (R08549, EC 1.2.1.105). Catalysed by dihydrolipoyl dehydrogenase: lpdA; multifunctional 2-oxoglutarate metabolism enzyme: kgd (MDUV_02410).
  L-Glutamate <=> 4-Aminobutanoate. L-Glutamate <=> 4-Aminobutanoate + CO2 (R00261, EC 4.1.1.15). Catalysed by glutamate decarboxylase: gadB (MDUV_32870).
  4-Aminobutanoate <=> Succinate semialdehyde. 4-Aminobutanoate + 2-Oxoglutarate <=> Succinate semialdehyde + L-Glutamate (R01648, EC 2.6.1.19). Catalysed by 4-aminobutyrate aminotransferase / (S)-3-amino-2-methylpropionate transaminase / 5-aminovalerate transaminase: gabT.
  L-Glutamate <=> L-Glutamyl-tRNA(Glu). tRNA(Glu) + L-Glutamate + ATP <=> L-Glutamyl-tRNA(Glu) + Diphosphate + AMP (R05578, EC 6.1.1.17). Catalysed by glutamyl-tRNA synthetase: gltX_1 (MDUV_23930), gltX_2 (MDUV_46700).
  L-Glutamyl-tRNA(Glu) <=> (S)-4-Amino-5-oxopentanoate. L-Glutamyl-tRNA(Glu) + NADPH + H+ <=> (S)-4-Amino-5-oxopentanoate + tRNA(Glu) + NADP+ (R04109, EC 1.2.1.70). Catalysed by glutamyl-tRNA reductase: hemA (MDUV_37270).
  (S)-4-Amino-5-oxopentanoate <=> 5-Aminolevulinate. 5-Aminolevulinate <=> (S)-4-Amino-5-oxopentanoate (R02272, EC 5.4.3.8). Catalysed by glutamate-1-semialdehyde 2,1-aminomutase: hemL (MDUV_37060).
  5-Aminolevulinate <=> Porphobilinogen. 2 5-Aminolevulinate <=> Porphobilinogen + 2 H2O (R00036, EC 4.2.1.24). Catalysed by porphobilinogen synthase: hemB (MDUV_37240).
  Porphobilinogen <=> Hydroxymethylbilane. 4 Porphobilinogen + H2O <=> Hydroxymethylbilane + 4 Ammonia (R00084, EC 2.5.1.61). Catalysed by hydroxymethylbilane synthase: hemC (MDUV_37260).
  Hydroxymethylbilane <=> Uroporphyrinogen III. Hydroxymethylbilane <=> Uroporphyrinogen III + H2O (R03165, EC 4.2.1.75). Catalysed by uroporphyrinogen-III synthase: MDUV_40350; uroporphyrinogen III methyltransferase / synthase: hemD (MDUV_37250).
  Uroporphyrinogen III <=> Precorrin 2. 2 S-Adenosyl-L-methionine + Uroporphyrinogen III <=> 2 S-Adenosyl-L-homocysteine + Precorrin 2 (R03194, EC 2.1.1.107). Catalysed by uroporphyrin-III C-methyltransferase / precorrin-2 dehydrogenase / sirohydrochlorin ferrochelatase: cobA (MDUV_22260); uroporphyrinogen III methyltransferase / synthase: hemD.
  Precorrin 2 <=> Sirohydrochlorin. Precorrin 2 + NAD+ <=> Sirohydrochlorin + NADH + H+ (R03947, EC 1.3.1.76). Catalysed by uroporphyrin-III C-methyltransferase / precorrin-2 dehydrogenase / sirohydrochlorin ferrochelatase: cobA.
  Isocitrate <=> Glyoxylate. Isocitrate <=> Succinate + Glyoxylate (R00479, EC 4.1.3.1). Catalysed by isocitrate/methylisocitrate lyase: aceA_1, aceA_2.
  D-Fructose 6-phosphate <=> D-Fructose 1,6-bisphosphate. Diphosphate + D-Fructose 6-phosphate <=> Orthophosphate + D-Fructose 1,6-bisphosphate (R00764, EC 2.7.1.90). Catalysed by ATP-dependent phosphofructokinase / diphosphate-dependent phosphofructokinase: pfkA.
  D-Ribose 5-phosphate <=> 5-Phospho-alpha-D-ribose 1-diphosphate. ATP + D-Ribose 5-phosphate <=> AMP + 5-Phospho-alpha-D-ribose 1-diphosphate (R01049, EC 2.7.6.1). Catalysed by ribose-phosphate pyrophosphokinase: prs (MDUV_53590).
  Hydrogen sulfide + O-Acetyl-L-serine <=> Acetate + L-Cysteine. O-Acetyl-L-serine + Hydrogen sulfide <=> L-Cysteine + Acetate (R00897, EC 2.5.1.47). Catalysed by cysteine synthase: MDUV_47980.
  L-Serine <=> 5,10-Methylenetetrahydromethanopterin. L-Serine + 5,6,7,8-Tetrahydromethanopterin <=> 5,10-Methylenetetrahydromethanopterin + Glycine + H2O (R09099, EC 2.1.2.1). Catalysed by glycine hydroxymethyltransferase: glyA.
  2-Phospho-D-glycerate <=> 3-Phospho-D-glycerate (R01518, EC 5.4.2.11). Catalysed by 2,3-bisphosphoglycerate-dependent phosphoglycerate mutase: gpmA (MDUV_37420).
  alpha-D-Glucose 6-phosphate <=> beta-D-Fructose 6-phosphate (R02740, EC 5.3.1.9). Catalysed by glucose-6-phosphate isomerase: pgi.
  Toluate <=> cis-1,2-Dihydroxy-4-methylcyclohexa-3,5-diene-1-carboxylate. Toluate + Oxygen + NADPH + H+ <=> cis-1,2-Dihydroxy-4-methylcyclohexa-3,5-diene-1-carboxylate + NADP+ (R05291, EC 1.14.12.-). Catalysed by benzoate/toluate 1,2-dioxygenase subunit alpha: MDUV_39980; benzoate/toluate 1,2-dioxygenase subunit beta: MDUV_39990; benzoate/toluate 1,2-dioxygenase reductase component: MDUV_40000.
  Homogentisate <=> 4-Maleylacetoacetate. Homogentisate + Oxygen <=> 4-Maleylacetoacetate (R02519, EC 1.13.11.5). Catalysed by homogentisate 1,2-dioxygenase: hmgA (MDUV_26190).
  Formate <=> CO2. Formate + NAD+ <=> H+ + CO2 + NADH (R00519, EC 1.17.1.9). Catalysed by formate dehydrogenase: MDUV_02700; formate dehydrogenase major subunit: MDUV_35780; formate dehydrogenase iron-sulfur subunit: MDUV_35770.
  Benzoate <=> (1R,6S)-1,6-Dihydroxycyclohexa-2,4-diene-1-carboxylate. Benzoate + NADPH + H+ + Oxygen <=> (1R,6S)-1,6-Dihydroxycyclohexa-2,4-diene-1-carboxylate + NADP+ (R05622, EC 1.14.12.10). Catalysed by benzoate/toluate 1,2-dioxygenase subunit alpha: MDUV_39980; benzoate/toluate 1,2-dioxygenase subunit beta: MDUV_39990; benzoate/toluate 1,2-dioxygenase reductase component: MDUV_40000.
  D-Gluconic acid <=> 6-Phospho-D-gluconate. ATP + D-Gluconic acid <=> ADP + 6-Phospho-D-gluconate (R01737, EC 2.7.1.12). Catalysed by gluconokinase: aroK (MDUV_43600).
  L-Aspartate 4-semialdehyde <=> (2S,4S)-4-Hydroxy-2,3,4,5-tetrahydrodipicolinate. L-Aspartate 4-semialdehyde + Pyruvate <=> (2S,4S)-4-Hydroxy-2,3,4,5-tetrahydrodipicolinate + H2O (R10147, EC 4.3.3.7). Catalysed by 4-hydroxy-tetrahydrodipicolinate synthase: dapA (MDUV_21750).
  Ectoine <=> 5-Hydroxyectoine. Ectoine + 2-Oxoglutarate + Oxygen <=> 5-Hydroxyectoine + Succinate + CO2 (R08050, EC 1.14.11.55). Catalysed by ectoine hydroxylase: thpD (MDUV_49230).
  3-Hydroxypimeloyl-CoA <=> 3-Oxopimeloyl-CoA. 3-Hydroxypimeloyl-CoA + NAD+ <=> 3-Oxopimeloyl-CoA + NADH + H+ (R05305, EC 1.1.1.35). Catalysed by 3-hydroxyacyl-CoA dehydrogenase / enoyl-CoA hydratase / 3-hydroxybutyryl-CoA epimerase: MDUV_51180.
  3-Oxopimeloyl-CoA <=> Glutaryl-CoA. 3-Oxopimeloyl-CoA + CoA <=> Glutaryl-CoA + Acetyl-CoA (R05586, EC 2.3.1.16). Catalysed by acetyl-CoA acyltransferase: MDUV_19970, MDUV_25110, MDUV_00180, MDUV_01320, MDUV_04630, MDUV_17230, fadA, ltp1.
  Urea <=> HCO3- + Ammonia. Urea + 2 H2O <=> HCO3- + 2 Ammonia (R13420, EC 3.5.1.5). Catalysed by urease subunit alpha: ureC (MDUV_12680); urease subunit beta: ureB (MDUV_12690); urease subunit gamma: ureA (MDUV_12700).
  Ammonia <=> L-Glutamine. ATP + L-Glutamate + Ammonia <=> ADP + Orthophosphate + L-Glutamine (R00253, EC 6.3.1.2). Catalysed by glutamine synthetase: glnA_1 (MDUV_08440), glnA_2 (MDUV_08480), glnA_3 (MDUV_12360), MDUV_22400.
  Allantoate <=> (S)-Ureidoglycine. Allantoate + H2O <=> (S)-Ureidoglycine + Ammonia + CO2 (R02423, EC 3.5.3.9). Catalysed by allantoate deiminase: MDUV_15670.
  Acrylic acid <=> Acrylamide. Acrylic acid + Ammonia <=> Acrylamide + H2O (R05551, EC 3.5.1.4). Catalysed by amidase: MDUV_22900.
  3'-Phosphoadenylyl sulfate <=> Adenylyl sulfate. 3'-Phosphoadenylyl sulfate + H2O <=> Adenylyl sulfate + Orthophosphate (R00508, EC 3.1.3.7). Catalysed by 3'(2'), 5'-bisphosphate nucleotidase: MDUV_09370.
  O-Succinyl-L-homoserine + Hydrogen sulfide <=> L-Homocysteine + Succinate (R01288, EC 2.5.1.-). Catalysed by O-succinylhomoserine sulfhydrylase: metZ (MDUV_38680).
  Methanethiol <=> Dimethyl sulfide. S-Adenosyl-L-methionine + Methanethiol <=> S-Adenosyl-L-homocysteine + Dimethyl sulfide (R11546, EC 2.1.1.334). Catalysed by methanethiol S-methyltransferase: MDUV_32670.
  D-Glucose 1-phosphate <=> UDP-glucose. UTP + D-Glucose 1-phosphate <=> Diphosphate + UDP-glucose (R00289, EC 2.7.7.9). Catalysed by UTP--glucose-1-phosphate uridylyltransferase: galU (MDUV_53160).
  O-Phospho-L-serine <=> L-Serine. O-Phospho-L-serine + H2O <=> L-Serine + Orthophosphate (R00582, EC 3.1.3.3). Catalysed by phosphoserine phosphatase: serB (MDUV_24400).
  Ethanol <=> Acetaldehyde. Ethanol + NADP+ <=> Acetaldehyde + NADPH + H+ (R00746, EC 1.1.1.2). Catalysed by alcohol dehydrogenase (NADP+): adhC2 (MDUV_24430).
  D-Fructose 1-phosphate <=> Glycerone phosphate. D-Fructose 1-phosphate <=> Glycerone phosphate + D-Glyceraldehyde (R02568, EC 4.1.2.13). Catalysed by fructose-bisphosphate aldolase, class II: fbaA.
  D-Glucono-1,5-lactone <=> D-Gluconic acid. D-Glucono-1,5-lactone + H2O <=> D-Gluconic acid (R01519, EC 3.1.1.17). Catalysed by gluconolactonase: MDUV_29160.
  D-Glucose 1-phosphate <=> alpha-D-Glucose 6-phosphate (R00959, EC 5.4.2.2). Catalysed by phosphoglucomutase: pgm (MDUV_25480).
  Butanal <=> Butanoyl-CoA. Butanal + CoA + NAD+ <=> Butanoyl-CoA + NADH + H+ (R01172, EC 1.2.1.10). Catalysed by acetaldehyde dehydrogenase: mhpF.
  Benzoyl phosphate <=> Benzoate. Benzoyl phosphate + H2O <=> Benzoate + Orthophosphate (R01421, EC 3.6.1.7). Catalysed by acylphosphatase: acyP (MDUV_23560).
  Cholesterol <=> Cholest-4-en-3-one. Cholesterol + Oxygen <=> Cholest-4-en-3-one + Hydrogen peroxide (R01459, EC 1.1.3.6). Catalysed by cholesterol oxidase: choD (MDUV_32580).
  Pyridoxamine <=> Pyridoxal. Pyridoxamine + H2O + Oxygen <=> Pyridoxal + Ammonia + Hydrogen peroxide (R01710, EC 1.4.3.5). Catalysed by pyridoxamine 5'-phosphate oxidase: pdxH (MDUV_51640).
  Pyridoxine <=> Pyridoxal. Pyridoxine + Oxygen <=> Pyridoxal + Hydrogen peroxide (R01711, EC 1.4.3.5). Catalysed by pyridoxamine 5'-phosphate oxidase: pdxH.
  L-Homoserine <=> O-Phospho-L-homoserine. ATP + L-Homoserine <=> ADP + O-Phospho-L-homoserine (R01771, EC 2.7.1.39). Catalysed by homoserine kinase: thrB (MDUV_03220).
  O-Phospho-L-homoserine <=> L-Threonine. O-Phospho-L-homoserine + H2O <=> L-Threonine + Orthophosphate (R01466, EC 4.2.3.1). Catalysed by threonine synthase: thrC (MDUV_03210).
  L-Threonine <=> Glycine. L-Threonine <=> Glycine + Acetaldehyde (R00751, EC 4.1.2.48). Catalysed by threonine aldolase: ltaE (MDUV_35020).
  L-Homoserine <=> O-Succinyl-L-homoserine. Succinyl-CoA + L-Homoserine <=> CoA + O-Succinyl-L-homoserine (R01777, EC 2.3.1.46). Catalysed by homoserine O-acetyltransferase/O-succinyltransferase: metX (MDUV_32120).
  Androstenedione <=> Androsta-1,4-diene-3,17-dione. Androstenedione + Acceptor <=> Androsta-1,4-diene-3,17-dione + Reduced acceptor (R09884, EC 1.3.99.4). Catalysed by 3-oxosteroid 1-dehydrogenase: MDUV_04270, MDUV_26880, MDUV_26900.
  3-[(3aS,4S,7aS)-7a-Methyl-1,5-dioxo-octahydro-1H-inden-4-yl]propanoate <=> 3-[(3aS,4S,7aS)-7a-Methyl-1,5-dioxo-octahydro-1H-inden-4-yl]propanoyl-CoA. ATP + 3-[(3aS,4S,7aS)-7a-Methyl-1,5-dioxo-octahydro-1H-inden-4-yl]propanoate + CoA <=> AMP + Diphosphate + 3-[(3aS,4S,7aS)-7a-Methyl-1,5-dioxo-octahydro-1H-inden-4-yl]propanoyl-CoA (R10769, EC 6.2.1.41). Catalysed by HIP---CoA ligase: MDUV_18420, fadD3 (MDUV_49150).
  (S)-Lactate <=> Pyruvate. (S)-Lactate + NAD+ <=> Pyruvate + NADH + H+ (R00703, EC 1.1.1.27). Catalysed by L-lactate dehydrogenase: ldh (MDUV_39460).
  (4R,7R)-4-Isopropenyl-7-methyl-2-oxo-oxepanone <=> (3R)-6-Hydroxy-3-isopropenyl-heptanoate. (4R,7R)-4-Isopropenyl-7-methyl-2-oxo-oxepanone + H2O <=> (3R)-6-Hydroxy-3-isopropenyl-heptanoate (R06390, EC 3.1.1.83). Catalysed by epsilon-lactone hydrolase: mbtJ (MDUV_32500).
  Cyclohexanone <=> epsilon-Caprolactone. Cyclohexanone + Oxygen + NADPH + H+ <=> epsilon-Caprolactone + NADP+ + H2O (R02231, EC 1.14.13.22). Catalysed by cyclohexanone monooxygenase: MDUV_11450, MDUV_22700, MDUV_52170.
  epsilon-Caprolactone <=> 6-Hydroxyhexanoic acid. epsilon-Caprolactone + H2O <=> 6-Hydroxyhexanoic acid (R03751, EC 3.1.1.17, 3.1.1.83). Catalysed by gluconolactonase: MDUV_29160; epsilon-lactone hydrolase: mbtJ.
  N-Succinyl-LL-2,6-diaminoheptanedioate <=> LL-2,6-Diaminoheptanedioate. N-Succinyl-LL-2,6-diaminoheptanedioate + H2O <=> Succinate + LL-2,6-Diaminoheptanedioate (R02734, EC 3.5.1.18). Catalysed by succinyl-diaminopimelate desuccinylase: dapE (MDUV_02050).
  LL-2,6-Diaminoheptanedioate <=> meso-2,6-Diaminoheptanedioate (R02735, EC 5.1.1.7). Catalysed by diaminopimelate epimerase: dapF (MDUV_21410).
  meso-2,6-Diaminoheptanedioate <=> L-Lysine. meso-2,6-Diaminoheptanedioate <=> L-Lysine + CO2 (R00451, EC 4.1.1.20). Catalysed by diaminopimelate decarboxylase: lysA (MDUV_03190).
  D-Fructose <=> D-Fructose 1-phosphate. Protein N(pi)-phospho-L-histidine + D-Fructose <=> Protein histidine + D-Fructose 1-phosphate (R03232, EC 2.7.1.202). Catalysed by fructose PTS system EIIBC or EIIC component: MDUV_41870.
  2-Hydroxycyclohexan-1-one <=> 1-Oxa-2-oxo-3-hydroxycycloheptane. NADPH + 2-Hydroxycyclohexan-1-one + H+ + Oxygen <=> NADP+ + 1-Oxa-2-oxo-3-hydroxycycloheptane + H2O (R06622, EC 1.14.13.22). Catalysed by cyclohexanone monooxygenase: MDUV_11450, MDUV_22700, MDUV_52170.
  2-Carboxy-2,5-dihydro-5-oxofuran-2-acetate <=> 2-Oxo-2,3-dihydrofuran-5-acetate. 2-Carboxy-2,5-dihydro-5-oxofuran-2-acetate <=> 2-Oxo-2,3-dihydrofuran-5-acetate + CO2 (R03470, EC 4.1.1.44). Catalysed by 4-carboxymuconolactone decarboxylase: MDUV_04580, MDUV_04820, MDUV_04940, pcaC_2 (MDUV_23690), MDUV_24060, pcaC_4 (MDUV_39730), pcaC_6 (MDUV_50470).
  D-Allose 6-phosphate <=> D-Allulose 6-phosphate (R09030, EC 5.3.1.6). Catalysed by ribose 5-phosphate isomerase B: rpiB.
  3-Hydroxy-3-(4-methylpent-3-en-1-yl)glutaryl-CoA <=> 7-Methyl-3-oxo-6-octenoyl-CoA. 3-Hydroxy-3-(4-methylpent-3-en-1-yl)glutaryl-CoA <=> 7-Methyl-3-oxo-6-octenoyl-CoA + Acetate (R08090, EC 4.1.3.4). Catalysed by hydroxymethylglutaryl-CoA lyase: MDUV_26220.
  7-Methyl-3-oxo-6-octenoyl-CoA <=> 5-Methylhex-4-enoyl-CoA + Acetyl-CoA. 7-Methyl-3-oxo-6-octenoyl-CoA + CoA <=> 5-Methylhex-4-enoyl-CoA + Acetyl-CoA (R08091, EC 2.3.1.16). Catalysed by acetyl-CoA acyltransferase: MDUV_19970, MDUV_25110, MDUV_00180, MDUV_01320, MDUV_04630, MDUV_17230, fadA, ltp1.
  (2E)-5-Methylhexa-2,4-dienoyl-CoA <=> 3-Hydroxy-5-methylhex-4-enoyl-CoA. (2E)-5-Methylhexa-2,4-dienoyl-CoA + H2O <=> 3-Hydroxy-5-methylhex-4-enoyl-CoA (R08093, EC 4.2.1.17). Catalysed by enoyl-CoA hydratase: MDUV_00270, MDUV_05780, echA12, echA14, echA17, MDUV_54440; 3-hydroxyacyl-CoA dehydrogenase / enoyl-CoA hydratase / 3-hydroxybutyryl-CoA epimerase: MDUV_51180.
  3-Hydroxy-5-methylhex-4-enoyl-CoA <=> 5-Methyl-3-oxo-4-hexenoyl-CoA. 3-Hydroxy-5-methylhex-4-enoyl-CoA + NAD+ <=> 5-Methyl-3-oxo-4-hexenoyl-CoA + NADH + H+ (R08094, EC 1.1.1.35). Catalysed by 3-hydroxyacyl-CoA dehydrogenase / enoyl-CoA hydratase / 3-hydroxybutyryl-CoA epimerase: MDUV_51180.
  5-Methyl-3-oxo-4-hexenoyl-CoA <=> 3-Methylcrotonyl-CoA. 5-Methyl-3-oxo-4-hexenoyl-CoA + CoA <=> 3-Methylcrotonyl-CoA + Acetyl-CoA (R08095, EC 2.3.1.16). Catalysed by acetyl-CoA acyltransferase: MDUV_19970, MDUV_25110, MDUV_00180, MDUV_01320, MDUV_04630, MDUV_17230, fadA, ltp1.
  O-Phospho-L-serine <=> 3-Phosphonooxypyruvate. O-Phospho-L-serine + 2-Oxoglutarate <=> 3-Phosphonooxypyruvate + L-Glutamate (R04173, EC 2.6.1.52). Catalysed by phosphoserine aminotransferase: serC (MDUV_51460).
  2,3,4,5-Tetrahydrodipicolinate <=> (2S,4S)-4-Hydroxy-2,3,4,5-tetrahydrodipicolinate. 2,3,4,5-Tetrahydrodipicolinate + NAD+ + H2O <=> (2S,4S)-4-Hydroxy-2,3,4,5-tetrahydrodipicolinate + NADH + H+ (R04198, EC 1.17.1.8). Catalysed by 4-hydroxy-tetrahydrodipicolinate reductase: dapB_1 (MDUV_07850), dapB_5 (MDUV_21870).
  2,3,4,5-Tetrahydrodipicolinate <=> (2S,4S)-4-Hydroxy-2,3,4,5-tetrahydrodipicolinate. 2,3,4,5-Tetrahydrodipicolinate + NADP+ + H2O <=> (2S,4S)-4-Hydroxy-2,3,4,5-tetrahydrodipicolinate + NADPH + H+ (R04199, EC 1.17.1.8). Catalysed by 4-hydroxy-tetrahydrodipicolinate reductase: dapB_1, dapB_5.
  Protoanemonin <=> cis-Acetylacrylate. Protoanemonin + H2O <=> cis-Acetylacrylate (R05510, EC 3.1.1.45). Catalysed by carboxymethylenebutenolidase: MDUV_12310.
  2,3,4,5-Tetrahydrodipicolinate <=> N-Succinyl-2-L-amino-6-oxoheptanedioate. Succinyl-CoA + 2,3,4,5-Tetrahydrodipicolinate + H2O <=> CoA + N-Succinyl-2-L-amino-6-oxoheptanedioate (R04365, EC 2.3.1.117). Catalysed by 2,3,4,5-tetrahydropyridine-2,6-dicarboxylate N-succinyltransferase: dapD (MDUV_02040).
  N-Succinyl-LL-2,6-diaminoheptanedioate <=> N-Succinyl-2-L-amino-6-oxoheptanedioate. N-Succinyl-LL-2,6-diaminoheptanedioate + 2-Oxoglutarate <=> N-Succinyl-2-L-amino-6-oxoheptanedioate + L-Glutamate (R04475, EC 2.6.1.17). Catalysed by acetylornithine/N-succinyldiaminopimelate aminotransferase: argD (MDUV_14610).
  cis-4-Carboxymethylenebut-2-en-4-olide <=> 2-Maleylacetate. cis-4-Carboxymethylenebut-2-en-4-olide + H2O <=> 2-Maleylacetate (R03893, EC 3.1.1.45). Catalysed by carboxymethylenebutenolidase: MDUV_12310.
  1,2-Dichloroethane <=> 2-Chloroethanol. 1,2-Dichloroethane + H2O <=> 2-Chloroethanol + Hydrochloric acid (R05284, EC 3.8.1.5). Catalysed by haloalkane dehalogenase: dhaA (MDUV_21770).
  Chloroacetaldehyde <=> Chloroacetic acid. Chloroacetaldehyde + NAD+ + H2O <=> Chloroacetic acid + NADH + H+ (R05286, EC 1.2.1.3). Catalysed by aldehyde dehydrogenase (NAD+): MDUV_05240, MDUV_09510, aldA, MDUV_19190, MDUV_20320, MDUV_22830, MDUV_23180, MDUV_24960, MDUV_26770, MDUV_29440, MDUV_30430, MDUV_31420, MDUV_35040, MDUV_40760, MDUV_41750, MDUV_43460, MDUV_50440, MDUV_52250.
  Chloroacetic acid <=> Glycolate. Chloroacetic acid + H2O <=> Glycolate + Hydrochloric acid (R05287, EC 3.8.1.2). Catalysed by 2-haloacid dehalogenase: dehII (MDUV_41720).
  trans-1,3-Dichloropropene <=> trans-3-Chloro-2-propene-1-ol. trans-1,3-Dichloropropene + H2O <=> trans-3-Chloro-2-propene-1-ol + Hydrochloric acid (R05367, EC 3.8.1.5). Catalysed by haloalkane dehalogenase: dhaA.
  trans-3-Chloroallyl aldehyde <=> trans-3-Chloroacrylic acid. trans-3-Chloroallyl aldehyde + H2O <=> trans-3-Chloroacrylic acid + 2 H+ (R05237, EC 1.2.1.3). Catalysed by aldehyde dehydrogenase (NAD+): MDUV_05240, MDUV_09510, aldA, MDUV_19190, MDUV_20320, MDUV_22830, MDUV_23180, MDUV_24960, MDUV_26770, MDUV_29440, MDUV_30430, MDUV_31420, MDUV_35040, MDUV_40760, MDUV_41750, MDUV_43460, MDUV_50440, MDUV_52250.
  cis-1,3-Dichloropropene <=> cis-3-Chloro-2-propene-1-ol. cis-1,3-Dichloropropene + H2O <=> cis-3-Chloro-2-propene-1-ol + Hydrochloric acid (R05368, EC 3.8.1.5). Catalysed by haloalkane dehalogenase: dhaA.
  cis-3-Chloroallyl aldehyde <=> cis-3-Chloroacrylic acid. cis-3-Chloroallyl aldehyde + H2O <=> cis-3-Chloroacrylic acid + 2 H+ (R05238, EC 1.2.1.3). Catalysed by aldehyde dehydrogenase (NAD+): MDUV_05240, MDUV_09510, aldA, MDUV_19190, MDUV_20320, MDUV_22830, MDUV_23180, MDUV_24960, MDUV_26770, MDUV_29440, MDUV_30430, MDUV_31420, MDUV_35040, MDUV_40760, MDUV_41750, MDUV_43460, MDUV_50440, MDUV_52250.
  1,3,4,6-Tetrachloro-1,4-cyclohexadiene <=> 2,4,5-Trichloro-2,5-cyclohexadiene-1-ol. 1,3,4,6-Tetrachloro-1,4-cyclohexadiene + H2O <=> 2,4,5-Trichloro-2,5-cyclohexadiene-1-ol + Hydrochloric acid (R05369, EC 3.8.1.5). Catalysed by haloalkane dehalogenase: dhaA.
  2,4,5-Trichloro-2,5-cyclohexadiene-1-ol <=> 2,5-Dichloro-2,5-cyclohexadiene-1,4-diol. 2,4,5-Trichloro-2,5-cyclohexadiene-1-ol + H2O <=> 2,5-Dichloro-2,5-cyclohexadiene-1,4-diol + Hydrochloric acid (R05370, EC 3.8.1.5). Catalysed by haloalkane dehalogenase: dhaA.
  Benzoylacetyl-CoA <=> Benzoyl-CoA. Benzoylacetyl-CoA + CoA <=> Benzoyl-CoA + Acetyl-CoA (R05506, EC 2.3.1.16). Catalysed by acetyl-CoA acyltransferase: MDUV_19970, MDUV_25110, MDUV_00180, MDUV_01320, MDUV_04630, MDUV_17230, fadA, ltp1.
  3-(2,3-Dihydroxyphenyl)propanoate <=> 2-Hydroxy-6-oxonona-2,4-diene-1,9-dioate. 3-(2,3-Dihydroxyphenyl)propanoate + Oxygen <=> 2-Hydroxy-6-oxonona-2,4-diene-1,9-dioate (R04376, EC 1.13.11.16). Catalysed by 2,3-dihydroxyphenylpropionate 1,2-dioxygenase: mhpB_1, mhpB_2.
  3-(3-Hydroxyphenyl)propanoic acid <=> 3-(2,3-Dihydroxyphenyl)propanoate. 3-(3-Hydroxyphenyl)propanoic acid + Oxygen + NADH + H+ <=> 3-(2,3-Dihydroxyphenyl)propanoate + H2O + NAD+ (R06786, EC 1.14.13.127). Catalysed by 3-(3-hydroxy-phenyl)propionate hydroxylase: mhpA.
  Phenylpropanoate <=> cis-3-(Carboxy-ethyl)-3,5-cyclo-hexadiene-1,2-diol. Phenylpropanoate + Oxygen + NADH + H+ <=> cis-3-(Carboxy-ethyl)-3,5-cyclo-hexadiene-1,2-diol + NAD+ (R06782, EC 1.14.12.19). Catalysed by 3-phenylpropionate/trans-cinnamate dioxygenase ferredoxin reductase component: MDUV_19360, MDUV_34810.
  4-Chlorocatechol <=> 3-Chloro-cis,cis-muconate. 4-Chlorocatechol + Oxygen <=> 3-Chloro-cis,cis-muconate (R04258, EC 1.13.11.1). Catalysed by catechol 1,2-dioxygenase: catA.
  cis-2-Chloro-4-carboxymethylenebut-2-en-1,4-olide <=> 2-Chloromaleylacetate. cis-2-Chloro-4-carboxymethylenebut-2-en-1,4-olide + H2O <=> 2-Chloromaleylacetate (R05511, EC 3.1.1.45). Catalysed by carboxymethylenebutenolidase: MDUV_12310.
  trans-4-Carboxymethylenebut-2-en-4-olide <=> 2-Maleylacetate. trans-4-Carboxymethylenebut-2-en-4-olide + H2O <=> 2-Maleylacetate (R06838, EC 3.1.1.45). Catalysed by carboxymethylenebutenolidase: MDUV_12310.
  Phenanthrene-3,4-diol <=> 2-Hydroxy-2H-benzo[h]chromene-2-carboxylate. Phenanthrene-3,4-diol + Oxygen <=> 2-Hydroxy-2H-benzo[h]chromene-2-carboxylate (R05650, EC 1.13.11.-). Catalysed by extradiol dioxygenase: MDUV_19420.
  (4S,7R)-4-Isopropenyl-7-methyl-2-oxo-oxepanone <=> (3S)-6-Hydroxy-3-isopropenyl-heptanoate. (4S,7R)-4-Isopropenyl-7-methyl-2-oxo-oxepanone + H2O <=> (3S)-6-Hydroxy-3-isopropenyl-heptanoate (R06392, EC 3.1.1.83). Catalysed by epsilon-lactone hydrolase: mbtJ.
  Limonene-1,2-epoxide <=> Limonene-1,2-diol. Limonene-1,2-epoxide + H2O <=> Limonene-1,2-diol (R05784, EC 3.3.2.8). Catalysed by limonene-1,2-epoxide hydrolase: MDUV_21620.
  2,5-Dichloro-carboxymethylenebut-2-en-4-olide <=> 2,5-Dichloro-4-oxohex-2-enedioate. 2,5-Dichloro-carboxymethylenebut-2-en-4-olide + H2O <=> 2,5-Dichloro-4-oxohex-2-enedioate (R06835, EC 3.1.1.45). Catalysed by carboxymethylenebutenolidase: MDUV_12310.
  2-Phenylacetamide <=> Phenylacetic acid. 2-Phenylacetamide + H2O <=> Phenylacetic acid + Ammonia (R02540, EC 3.5.1.4). Catalysed by amidase: MDUV_22900.
  beta-1,2,3,4,5,6-Hexachlorocyclohexane <=> beta-2,3,4,5,6-Pentachlorocyclohexanol. beta-1,2,3,4,5,6-Hexachlorocyclohexane + H2O <=> beta-2,3,4,5,6-Pentachlorocyclohexanol + Hydrochloric acid (R07669, EC 3.8.1.5). Catalysed by haloalkane dehalogenase: dhaA.
  beta-2,3,4,5,6-Pentachlorocyclohexanol <=> beta-2,3,5,6-Tetrachloro-1,4-cyclohexanediol. beta-2,3,4,5,6-Pentachlorocyclohexanol + H2O <=> beta-2,3,5,6-Tetrachloro-1,4-cyclohexanediol + Hydrochloric acid (R07670, EC 3.8.1.5). Catalysed by haloalkane dehalogenase: dhaA.
  Thiobenzamide <=> Thiobenzamide S-oxide. Thiobenzamide + Oxygen + NADPH + H+ <=> Thiobenzamide S-oxide + NADP+ + H2O (R07836, EC 1.14.13.-). Catalysed by monooxygenase: ethA (MDUV_45410).
  Thiobenzamide S-oxide <=> Thiobenzamide S,S-dioxide. Thiobenzamide S-oxide + NADPH + H+ + Oxygen <=> Thiobenzamide S,S-dioxide + NADP+ + H2O (R07837, EC 1.14.13.-). Catalysed by monooxygenase: ethA.
  Benzamide <=> Benzoate. Benzamide + H2O <=> Benzoate + Ammonia (R05590, EC 3.5.1.4). Catalysed by amidase: MDUV_22900.
  2,4-Diamino-6-nitrotoluene <=> 2,4-Diamino-6-hydroxylaminotoluene (R08034, EC 1.12.99.6). Catalysed by hydrogenase large subunit: MDUV_46180; hydrogenase small subunit: MDUV_46190.
  Links (R)-(+)-Citronellal and Citronellate. (R)-(+)-Citronellal + NAD+ + H2O <=> Citronellate + NADH + H+ (R08087, EC 1.2.1.-). Catalysed by citronellol/citronellal dehydrogenase: MDUV_04190.
  Links (S)-(-)-Citronellal and Citronellate. (S)-(-)-Citronellal + NAD+ + H2O <=> Citronellate + NADH + H+ (R08096, EC 1.2.1.-). Catalysed by citronellol/citronellal dehydrogenase: MDUV_04190.
  2-Fluorobenzoate <=> 2-Fluorocyclohexadiene-cis,cis-1,2-diol-1-carboxylate. 2-Fluorobenzoate + NADH + H+ + Oxygen <=> 2-Fluorocyclohexadiene-cis,cis-1,2-diol-1-carboxylate + NAD+ (R08100, EC 1.14.12.10). Catalysed by benzoate/toluate 1,2-dioxygenase subunit alpha: MDUV_39980; benzoate/toluate 1,2-dioxygenase subunit beta: MDUV_39990; benzoate/toluate 1,2-dioxygenase reductase component: MDUV_40000.
  2-Fluorobenzoate <=> 6-Fluorocyclohexadiene-cis,cis-1,2-diol-1-carboxylate. 2-Fluorobenzoate + NADH + H+ + Oxygen <=> 6-Fluorocyclohexadiene-cis,cis-1,2-diol-1-carboxylate + NAD+ (R08101, EC 1.14.12.10). Catalysed by benzoate/toluate 1,2-dioxygenase subunit alpha: MDUV_39980; benzoate/toluate 1,2-dioxygenase subunit beta: MDUV_39990; benzoate/toluate 1,2-dioxygenase reductase component: MDUV_40000.
  3-Fluorocatechol <=> 2-Fluoro-cis,cis-muconate. 3-Fluorocatechol + Oxygen <=> 2-Fluoro-cis,cis-muconate (R08114, EC 1.13.11.1). Catalysed by catechol 1,2-dioxygenase: catA.
  5-Fluoromuconolactone <=> 2-Maleylacetate. 5-Fluoromuconolactone + H2O <=> 2-Maleylacetate + Hydrofluoric acid (R08120, EC 3.1.1.45). Catalysed by carboxymethylenebutenolidase: MDUV_12310.
  4-Fluorocatechol <=> 3-Fluoro-cis,cis-muconate. 4-Fluorocatechol + Oxygen <=> 3-Fluoro-cis,cis-muconate (R08115, EC 1.13.11.1). Catalysed by catechol 1,2-dioxygenase: catA.
  4-Fluoromuconolactone <=> 2-Maleylacetate. 4-Fluoromuconolactone + H2O <=> 2-Maleylacetate + Hydrofluoric acid (R08121, EC 3.1.1.45). Catalysed by carboxymethylenebutenolidase: MDUV_12310.
  3-Fluorobenzoate <=> 3-Fluorocyclohexadiene-cis,cis-1,2-diol-1-carboxylate. 3-Fluorobenzoate + NADH + Oxygen + H+ <=> 3-Fluorocyclohexadiene-cis,cis-1,2-diol-1-carboxylate + NAD+ (R08108, EC 1.14.12.10). Catalysed by benzoate/toluate 1,2-dioxygenase subunit alpha: MDUV_39980; benzoate/toluate 1,2-dioxygenase subunit beta: MDUV_39990; benzoate/toluate 1,2-dioxygenase reductase component: MDUV_40000.
  3-Fluorobenzoate <=> 5-Fluorocyclohexadiene-cis,cis-1,2-diol-1-carboxylate. 3-Fluorobenzoate + NADH + H+ + Oxygen <=> 5-Fluorocyclohexadiene-cis,cis-1,2-diol-1-carboxylate + NAD+ (R08109, EC 1.14.12.10). Catalysed by benzoate/toluate 1,2-dioxygenase subunit alpha: MDUV_39980; benzoate/toluate 1,2-dioxygenase subunit beta: MDUV_39990; benzoate/toluate 1,2-dioxygenase reductase component: MDUV_40000.
  4-Fluorobenzoate <=> 4-Fluorocyclohexadiene-cis,cis-1,2-diol-1-carboxylate. 4-Fluorobenzoate + NADH + H+ + Oxygen <=> 4-Fluorocyclohexadiene-cis,cis-1,2-diol-1-carboxylate + NAD+ (R08110, EC 1.14.12.10). Catalysed by benzoate/toluate 1,2-dioxygenase subunit alpha: MDUV_39980; benzoate/toluate 1,2-dioxygenase subunit beta: MDUV_39990; benzoate/toluate 1,2-dioxygenase reductase component: MDUV_40000.
  Tetrachlorocatechol <=> Tetrachloro-cis,cis-muconate. Tetrachlorocatechol + Oxygen <=> Tetrachloro-cis,cis-muconate (R09134, EC 1.13.11.1). Catalysed by catechol 1,2-dioxygenase: catA.
  2,3,5-Trichlorodienelactone <=> 2,3,5-Trichloromaleylacetate. 2,3,5-Trichlorodienelactone + H2O <=> 2,3,5-Trichloromaleylacetate (R09136, EC 3.1.1.45). Catalysed by carboxymethylenebutenolidase: MDUV_12310.
  3-Chloro-2-methyldienelactone <=> 3-Chloro-2-methylmaleylacetate. 3-Chloro-2-methyldienelactone + H2O <=> 3-Chloro-2-methylmaleylacetate (R09220, EC 3.1.1.45). Catalysed by carboxymethylenebutenolidase: MDUV_12310.
  2-Chloro-5-methyl-cis-dienelactone <=> 2-Chloro-5-methylmaleylacetate. 2-Chloro-5-methyl-cis-dienelactone + H2O <=> 2-Chloro-5-methylmaleylacetate (R09222, EC 3.1.1.45). Catalysed by carboxymethylenebutenolidase: MDUV_12310.
  (4S)-Limonene-1,2-epoxide <=> (1R,2R,4S)-Limonene-1,2-diol. (4S)-Limonene-1,2-epoxide + H2O <=> (1R,2R,4S)-Limonene-1,2-diol (R09387, EC 3.3.2.8). Catalysed by limonene-1,2-epoxide hydrolase: MDUV_21620.
  5alpha-Androstane-3,17-dione <=> Androstenedione. 5alpha-Androstane-3,17-dione + Acceptor <=> Androstenedione + Reduced acceptor (R01834, EC 1.3.99.5). Catalysed by 3-oxo-5alpha-steroid 4-dehydrogenase: MDUV_26670.
  Links beta-Citronellol and (R)-(+)-Citronellal. beta-Citronellol + NAD+ <=> (R)-(+)-Citronellal + NADH + H+ (R10125, EC 1.1.1.-). Catalysed by citronellol/citronellal dehydrogenase: MDUV_04190.
  Links (-)-Citronellol and (S)-(-)-Citronellal. (-)-Citronellol + NAD+ <=> (S)-(-)-Citronellal + NADH + H+ (R10126, EC 1.1.1.-). Catalysed by citronellol/citronellal dehydrogenase: MDUV_04190.
  Methanesulfonic acid <=> Sulfite. Methanesulfonic acid + Reduced FMN + Oxygen <=> FMN + Sulfite + H2O + Formaldehyde (R10206, EC 1.14.14.34, 1.14.14.5). Catalysed by FMN reductase: MDUV_04310.
  3,24-Dioxocholest-4-en-26-oyl-CoA <=> 3-Oxochol-4-en-24-oyl-CoA. 3,24-Dioxocholest-4-en-26-oyl-CoA + CoA <=> 3-Oxochol-4-en-24-oyl-CoA + Propanoyl-CoA (R13467, EC 2.3.1.16). Catalysed by acetyl-CoA acyltransferase: MDUV_19970, MDUV_25110, MDUV_00180, MDUV_01320, MDUV_04630, MDUV_17230, fadA, ltp1.
  3,22-Dioxochol-4-en-24-oyl-CoA <=> 3-Oxopregnene-20-carboxyl-CoA. 3,22-Dioxochol-4-en-24-oyl-CoA + CoA <=> 3-Oxopregnene-20-carboxyl-CoA + Acetyl-CoA (R13471, EC 2.3.1.16). Catalysed by acetyl-CoA acyltransferase: MDUV_19970, MDUV_25110, MDUV_00180, MDUV_01320, MDUV_04630, MDUV_17230, fadA, ltp1.
  3-Oxo-4,17-pregnadiene-20-carboxyl-CoA <=> 17-Hydroxy-3-oxo-4-pregnene-20-carboxyl-CoA. 3-Oxo-4,17-pregnadiene-20-carboxyl-CoA + H2O <=> 17-Hydroxy-3-oxo-4-pregnene-20-carboxyl-CoA (R13473, EC 4.2.1.-). Catalysed by 3-oxo-4,17-pregnadiene-20-carboxyl-CoA hydratase beta subunit: MDUV_49410.
  (2E)-3-[(3aS,4S,5R,7aS)-5-Hydroxy-7a-methyl-1-oxooctahydro-1H-inden-4-yl]prop-2-enoyl-CoA <=> 3-[(3aS,4S,5R,7aS)-5-Hydroxy-7a-methyl-1-oxooctahydro-1H-inden-4-yl]-3-hydroxypropanoyl-CoA. (2E)-3-[(3aS,4S,5R,7aS)-5-Hydroxy-7a-methyl-1-oxooctahydro-1H-inden-4-yl]prop-2-enoyl-CoA + H2O <=> 3-[(3aS,4S,5R,7aS)-5-Hydroxy-7a-methyl-1-oxooctahydro-1H-inden-4-yl]-3-hydroxypropanoyl-CoA (R13477, EC 4.2.1.-). Catalysed by enoyl-CoA hydratase: MDUV_09930.
  3-[(3aS,4S,5R,7aS)-5-Hydroxy-7a-methyl-1-oxooctahydro-1H-inden-4-yl]-3-oxopropanoyl-CoA <=> (3aS,4S,5R,7aS)-5-Hydroxy-7a-methyl-1-oxooctahydro-1H-indene-4-carboxyl-CoA + Acetyl-CoA. 3-[(3aS,4S,5R,7aS)-5-Hydroxy-7a-methyl-1-oxooctahydro-1H-inden-4-yl]-3-oxopropanoyl-CoA + CoA <=> (3aS,4S,5R,7aS)-5-Hydroxy-7a-methyl-1-oxooctahydro-1H-indene-4-carboxyl-CoA + Acetyl-CoA (R13479, EC 2.3.1.16). Catalysed by acetyl-CoA acyltransferase: MDUV_19970, MDUV_25110, MDUV_00180, MDUV_01320, MDUV_04630, MDUV_17230, fadA, ltp1.
  9-Carboxy-6-methyl-3,7-dioxononanoyl-CoA <=> 7-Carboxy-4-methyl-5-oxoheptanoyl-CoA. 9-Carboxy-6-methyl-3,7-dioxononanoyl-CoA + CoA <=> 7-Carboxy-4-methyl-5-oxoheptanoyl-CoA + Acetyl-CoA (R13483, EC 2.3.1.16). Catalysed by acetyl-CoA acyltransferase: MDUV_19970, MDUV_25110, MDUV_00180, MDUV_01320, MDUV_04630, MDUV_17230, fadA, ltp1.

[Other genes on the map]
  MDUV_01420: alpha-methylacyl-CoA racemase [K01796; EC 5.1.99.4]
  mcr (MDUV_30360): alpha-methylacyl-CoA racemase [K01796; EC 5.1.99.4]

[Modules complete in this genome]
  Ectoine biosynthesis, aspartate => ectoine (M00033)
  Pentose phosphate pathway (Pentose phosphate cycle) (M00004)
  Pentose phosphate pathway, oxidative phase, glucose-6P => ribulose-5P (M00006)
  Pentose phosphate pathway, non-oxidative phase, fructose-6P => ribose-5P (M00007)
  Assimilatory sulfate reduction, sulfate => H2S (M00176)
  Trans-cinnamate degradation, trans-cinnamate => acetyl-CoA (M00545)
  Dissimilatory nitrate reduction, nitrate => ammonia (M00530)
  Phosphate acetyltransferase-acetate kinase pathway, acetyl-CoA => acetate (M00579)
  CAM (Crassulacean acid metabolism), dark (M00168)
